Cardiolipin Biosynthesis CL(8:0/17:0/17:0/21:0) (SMP0664506)

Organism: Rattus norvegicus
Category: Metabolite Pathway / Metabolic
Propagated by homology from SMP0223996

Summary
Cardiolipin (CL) is an important component of the inner mitochondrial membrane where it constitutes about 20% of the total lipid composition. It is essential for the optimal function of numerous enzymes that are involved in mitochondrial energy metabolism (Wikipedia). Cardiolipin biosynthesis occurs mainly in the mitochondria, but there also exists an alternative synthesis route for CDP-diacylglycerol that takes place in the endoplasmic reticulum. This second route may supplement this pathway. All membrane-localized enzymes are coloured dark green in the image. First, dihydroxyacetone phosphate (or glycerone phosphate) from glycolysis is used by the cytosolic enzyme glycerol-3-phosphate dehydrogenase [NAD(+)] to synthesize sn-glycerol 3-phosphate. Second, the mitochondrial outer membrane enzyme glycerol-3-phosphate acyltransferase esterifies an acyl-group to the sn-1 position of sn-glycerol 3-phosphate to form 1-acyl-sn-glycerol 3-phosphate (lysophosphatidic acid or LPA). Third, the enzyme 1-acyl-sn-glycerol-3-phosphate acyltransferase converts LPA into phosphatidic acid (PA or 1,2-diacyl-sn-glycerol 3-phosphate) by esterifying an acyl-group to the sn-2 position of the glycerol backbone. PA is then transferred to the inner mitochondrial membrane to continue cardiolipin synthesis. Fourth, magnesium-dependent phosphatidate cytidylyltransferase catalyzes the conversion of PA into CDP-diacylglycerol. Fifth, CDP-diacylglycerol--glycerol-3-phosphate 3-phosphatidyltransferase synthesizes phosphatidylglycerophosphate (PGP). Sixth, phosphatidylglycerophosphatase and protein-tyrosine phosphatase dephosphorylates PGP to form phosphatidylglycerol (PG). Last, cardiolipin synthase catalyzes the synthesis of cardiolipin by transferring a phosphatidyl group from a second CDP-diacylglycerol to PG. It requires a divalent metal cation cofactor.

References
PMID 15057822, PMID 22673903, PMID 15489334, PMID 15632090